BY (cumbof/muODE): L-arginine biosynthesis II (acetyl cycle)
Organism: an organism or community that the file does not name
8 reactions and 8 genes.

1. hydrogen-carbonate:L-glutamine amido-ligase (ADP-forming, carbamate-phosphorylating) (rxn00414_c0), EC 6.3.5.5
   H2O + 2 ATP + L-Glutamine + H2CO3 -> Phosphate + 2 H+ + 2 ADP + L-Glutamate + Carbamoylphosphate  (cytosol)
   Genes: (CM170637_1_279 or CM170637_1_3546) and CM170637_1_3545
   KEGG R00575; MetaNetX MNXR96485

2. Acetyl-CoA:L-glutamate N-acetyltransferase (rxn00192_c0), EC 2.3.1.1
   L-Glutamate + Acetyl-CoA -> H+ + CoA + N-Acetyl-L-glutamate  (cytosol)
   Genes: CM170637_1_472
   KEGG R00259; MetaNetX MNXR95259

3. ATP:N-acetyl-L-glutamate 5-phosphotransferase (rxn01917_c0), EC 2.7.2.8
   ATP + N-Acetyl-L-glutamate <-> ADP + n-acetylglutamyl-phosphate  (cytosol)
   Genes: CM170637_1_775
   KEGG R02649; MetaNetX MNXR95256

4. N-acetyl-L-glutamate-5-semialdehyde:NADP+ 5-oxidoreductase (phosphrylating) (rxn02465_c0), EC 1.2.1.38
   Phosphate + NADP + 2-Acetamido-5-oxopentanoate <-> H+ + NADPH + n-acetylglutamyl-phosphate  (cytosol)
   Genes: CM170637_1_454
   KEGG R03443; MetaNetX MNXR95530

5. N2-Acetyl-L-ornithine:2-oxoglutarate aminotransferase (rxn01637_c0), EC 2.6.1.11
   2-Oxoglutarate + N-Acetylornithine <-> L-Glutamate + 2-Acetamido-5-oxopentanoate  (cytosol)
   Genes: CM170637_1_455
   KEGG R02283; MetaNetX MNXR95388

6. L-Citrulline:L-aspartate ligase (AMP-forming) (rxn01434_c0), EC 6.3.4.5
   ATP + L-Aspartate + Citrulline -> PPi + 2 H+ + AMP + L-Argininosuccinate  (cytosol)
   Genes: CM170637_1_452
   MetaNetX MNXR95949

7. 2-(Nomega-L-arginino)succinate arginine-lyase (fumarate-forming) (rxn00802_c0), EC 4.3.2.1
   L-Argininosuccinate <-> Fumarate + L-Arginine  (cytosol)
   Genes: CM170637_1_472
   MetaNetX MNXR95948

8. rxn07456 (rxn07456_c0), EC 6.3.5.5
   2 ATP + NH3 + H2CO3 -> Phosphate + 2 H+ + 2 ADP + Carbamoylphosphate  (cytosol)
   Genes: (CM170637_1_279 or CM170637_1_3546) and CM170637_1_3545
   KEGG R07641; MetaNetX MNXR96486

Genes: CM170637_1_472, CM170637_1_279, CM170637_1_3546, CM170637_1_3545, CM170637_1_452, CM170637_1_455, CM170637_1_775, CM170637_1_454